Histidine metabolism in Escherichia coli KTE192
Subsystem of AGORA2 Escherichia coli KTE192, a genome-scale metabolic model of Escherichia coli KTE192, version 2.01. It holds 16 reactions and 19 genes.

reaction | equation | compartment | EC | gene rule | PMID
ATPPRT: ATP phosphoribosyltransferase | ATP + 5-Phospho-alpha-D-ribose 1-diphosphate → Diphosphate + 1-(5-Phosphoribosyl)-ATP | cytosol | 2.4.2.17 | 1181738.3.2582_1.peg | -
PRATPP: phosphoribosyl-ATP pyrophosphatase | Water + 1-(5-Phosphoribosyl)-ATP → proton + Diphosphate + 1-(5-Phosphoribosyl)-AMP | cytosol | 3.6.1.31 | 1181738.3.2589_5_4.peg | -
PRAMPC: phosphoribosyl-AMP cyclohydrolase | Water + 1-(5-Phosphoribosyl)-AMP → 1-(5-Phosphoribosyl)-5-[(5-phosphoribosylamino)methylideneamino]imidazole-4-carboxamide | cytosol | 3.5.4.19 | 1181738.3.2589_5_4.peg | -
PRMICI: 1-(5-phosphoribosyl)-5-[(5-phosphoribosylamino)methylideneamino)imidazole-4-carboxamide isomerase | 1-(5-Phosphoribosyl)-5-[(5-phosphoribosylamino)methylideneamino]imidazole-4-carboxamide ⇌ 5-[(5-phospho-1-deoxyribulos-1-ylamino)methylideneamino]-1-(5-phosphoribosyl)imidazole-4-carboxamide | cytosol | 5.3.1.16 | 1181738.3.2587_6.peg | -
IG3PS: Imidazole-glycerol-3-phosphate synthase | L-glutamine + 5-[(5-phospho-1-deoxyribulos-1-ylamino)methylideneamino]-1-(5-phosphoribosyl)imidazole-4-carboxamide → 5-Amino-1-(5-Phospho-D-ribosyl)imidazole-4-carboxamide + D-erythro-1-(Imidazol-4-yl)glycerol 3-phosphate + L-glutamate + proton | cytosol | 2.4.2.- | 1181738.3.2586_7.peg | -
IGPDH: imidazoleglycerol-phosphate dehydratase | D-erythro-1-(Imidazol-4-yl)glycerol 3-phosphate → Water + 3-(Imidazol-4-yl)-2-oxopropyl phosphate | cytosol | 4.2.1.19 | 1181738.3.2585_11_8.peg | -
HSTPTr: Histidinol-phosphate aminotransferase (EC 2.6.1.9) | 2-Oxoglutarate + L-Histidinol phosphate ⇌ L-glutamate + 3-(Imidazol-4-yl)-2-oxopropyl phosphate | cytosol | 2.6.1.9 | 1181738.3.2584_9.peg | -
FGLU: formimidoylglutamase | N-Formimidoyl-L-glutamate + Water + proton → Formamide + L-glutamate | cytosol | 3.5.3.8 | A13U_RS21645 | -
HISTP: histidinol-phosphatase | Water + L-Histidinol phosphate → L-Histidinol + hydrogenphosphate | cytosol | 3.1.3.15 | 1181738.3.2585_11_8.peg | -
HISTD: histidinol dehydrogenase | Water + L-Histidinol + 2 Nicotinamide adenine dinucleotide → 3 proton + L-histidine + 2 Nicotinamide adenine dinucleotide - reduced | cytosol | 1.1.1.23 | 1181738.3.2583_15.peg | -
HISDC: Histidine Decarboxylase | proton + L-histidine → Carbon dioxide + Histamine | cytosol | 4.1.1.22, 4.1.1.28 | WP_001005586.1 or A13U_RS00080 | -
HISTDOX: L-histidinol:NAD+ oxidoreductase | L-Histidinol + Nicotinamide adenine dinucleotide ⇌ proton + L-Histidinal + Nicotinamide adenine dinucleotide - reduced | cytosol | - | (A13U_RS09675 or WP_001313973.1) or (A13U_RS09675 or WP_001313973.1) | -
HISTLOX: L-histidinal:NAD+ oxidoreductase | Water + L-Histidinal + Nicotinamide adenine dinucleotide → 2 proton + L-histidine + Nicotinamide adenine dinucleotide - reduced | cytosol | - | (WP_001313973.1 or A13U_RS09675) or (A13U_RS09675 or WP_001313973.1) | -
IMACTD: Imidazole Acetaldeyde Dehydrogenase | Water + imidazole-4-acetaldehyde + Nicotinamide adenine dinucleotide → 2 proton + imidazol-4-ylacetate + Nicotinamide adenine dinucleotide - reduced | cytosol | 1.2.1.3 | WP_001608601.1 or WP_001075694.1 or WP_001065568.1 or WP_000115979.1 or WP_000153502.1 | -
INHINDH: iad[c] amidohydrolase | Water + Indole-3-acetamide → indole-3-acetate + Ammonium | cytosol | 3.5.1.4 | A13U_RS17990 | -
NFASPAH: N-Formyl-L-aspartate amidohydrolase | Water + N-Formyl-L-aspartate ⇌ L-aspartate + Formate | cytosol | - | A13U_RS11200 | -